Pentose and glucuronate interconversions in Enterococcus faecalis E1
Subsystem of AGORA2 Enterococcus faecalis E1, a genome-scale metabolic model of Enterococcus faecalis E1, version 2.01. It holds 6 reactions and 7 genes.

1. L-arabinitol:NADP oxidoreductase (ABTOXy), EC 1.1.1.21
   L-arabinitol + NADP+ ⇌ L-arabinose + H+ + NADPH  (cytosol)
   Genes: UO5_RS09620 or UO5_RS07045
   MetaNetX MNXR757

2. D-mannonate hydrolyase (MNNH), EC 4.2.1.8
   D-Mannonate → 2-Dehydro-3-deoxy-D-gluconate + H2O  (cytosol)
   Genes: UO5_RS18050
   MetaNetX MNXR3617

3. 2-dehydro-3-deoxygluconokinase (DDGLK), EC 2.7.1.178, 2.7.1.45
   2-Dehydro-3-deoxy-D-gluconate + ATP → 2-Dehydro-3-deoxy-D-gluconate 6-phosphate + ADP + H+  (cytosol)
   Genes: UO5_RS06150

4. L-ribulose-5-phosphate 3-epimerase (RB5PE), EC 5.1.3.22, 5.-.-.-
   L-Ribulose 5-phosphate ⇌ L-Xylulose 5-phosphate  (cytosol)
   Genes: 1158673.3.2699_38.peg
   MetaNetX MNXR5347

5. L-ribulose-phosphate 4-epimerase (RBP4E), EC 5.1.3.4
   L-Ribulose 5-phosphate ⇌ D-xylulose 5-phosphate(2-)  (cytosol)
   Genes: UO5_RS09590
   MetaNetX MNXR4588

6. Rhamnulokinase (RMK2), EC 2.7.1.5
   ATP + L-xylulose ⇌ ADP + H+ + L-Xylulose 1-phosphate  (cytosol)
   Genes: UO5_RS06190
   MetaNetX MNXR73818